FOLATE-SYN-GS1 in an organism or community that the file does not name
Subsystem of GCA_900106755.1 (dienerlab/2026_strain_course), a genome-scale metabolic model of an organism or community that the file does not name. It holds 21 reactions and 10 genes.

1. GTP 7,8-8,9-dihydrolase (rxn00299_c0), EC 3.5.4.16
   H2O + GTP → 2 H+ + Formate + 7,8-Dihydroneopterin 3'-triphosphate  (cytosol)
   Genes: FNNN01000001_1_257

2. formamidopyrimidine nucleoside triphosphate amidohydrolase (rxn03419_c0), EC 3.5.4.16
   H2O + Formamidopyrimidine nucleoside triphosphate ⇌ H+ + Formate + 2,5-Diaminopyrimidine nucleoside triphosphate  (cytosol)
   Genes: FNNN01000001_1_257

3. 2,5-Diaminopyrimidine nucleoside triphosphate mutase (rxn03421_c0), EC 3.5.4.16
   2,5-Diaminopyrimidine nucleoside triphosphate ⇌ 2,5-Diamino-6-(5'-triphosphoryl-3',4'-trihydroxy-2'-oxopentyl)- amino-4-oxopyrimidine  (cytosol)
   Genes: FNNN01000001_1_257

4. 2-Amino-4-hydroxy-6-(erythro-1,2,3-trihydroxypropyl) dihydropteridine triphosphate hydrolase (rxn03174_c0), EC 3.5.4.16
   2,5-Diamino-6-(5'-triphosphoryl-3',4'-trihydroxy-2'-oxopentyl)- amino-4-oxopyrimidine → H2O + 7,8-Dihydroneopterin 3'-triphosphate  (cytosol)
   Genes: FNNN01000001_1_257

5. 2-Amino-4-hydroxy-6-(erythro-1,2,3-trihydroxypropyl) dihydropteridine triphosphate phosphohydrolase (alkaline optimum) (rxn03167_c0), EC 3.1.3.2, 3.1.3.1
   3 H2O + 7,8-Dihydroneopterin 3'-triphosphate → 2 H+ + 3 Phosphate + Dihydroneopterin  (cytosol)
   Genes: FNNN01000009_1_72 or FNNN01000014_1_83 or FNNN01000017_1_73 or FNNN01000020_1_78 or FNNN01000041_1_12

6. 2-amino-4-hydroxy-6-(D-erythro-1,2,3-trihydroxypropyl)-7,8-dihydropteridine glycolaldehyde-lyase (rxn02504_c0), EC 4.1.2.25
   Dihydroneopterin → Glycolaldehyde + 6-hydroxymethyl dihydropterin  (cytosol)

7. 2-amino-4-hydroxy-6-hydroxymethyl-7,8-dihydropteridine:4-aminobenzoate 2-amino-4-hydroxydihydropteridine-6-methenyltransferase (rxn02200_c0), EC 2.5.1.15
   ABEE + 6-hydroxymethyl dihydropterin → H2O + Dihydropteroate  (cytosol)
   Genes: FNNN01000009_1_74

8. 7,8-dihydropteroate:L-glutamate ligase (ADP-forming) (rxn01603_c0), EC 6.3.2.12
   ATP + L-Glutamate + Dihydropteroate → H+ + ADP + Phosphate + Dihydrofolate  (cytosol)
   Genes: FNNN01000030_1_37

9. 5,6,7,8-Tetrahydrofolate:NAD+ oxidoreductase (rxn00684_c0), EC 1.5.1.3
   NAD + Tetrahydrofolate ⇌ H+ + NADH + Dihydrofolate  (cytosol)
   Genes: FNNN01000002_1_161 or FNNN01000037_1_20

10. 5,6,7,8-Tetrahydrofolate:NADP+ oxidoreductase (rxn00686_c0), EC 1.5.1.3
   NADP + Tetrahydrofolate ⇌ H+ + NADPH + Dihydrofolate  (cytosol)
   Genes: FNNN01000002_1_161 or FNNN01000037_1_20

11. Dihydrofolate:NAD+ oxidoreductase (rxn01601_c0), EC 1.5.1.3
   NAD + Dihydrofolate ⇌ H+ + NADH + Folate  (cytosol)
   Genes: FNNN01000002_1_161 or FNNN01000037_1_20

12. Dihydrofolate:NADP+ oxidoreductase (rxn01602_c0), EC 1.5.1.3
   H+ + NADPH + Folate → NADP + Dihydrofolate  (cytosol)
   Genes: FNNN01000002_1_161 or FNNN01000037_1_20

13. 5,6,7,8-tetrahydrofolate:NADP+ oxidoreductase (rxn12649_c0), EC 1.5.1.3
   2 H+ + 2 NADPH + Folate → 2 NADP + Tetrahydrofolate  (cytosol)
   Genes: FNNN01000002_1_161 or FNNN01000037_1_20

14. 5,6,7,8-Tetrahydrofolate:NAD+ oxidoreductase (rxn14120_c0), EC 1.5.1.3
   2 H+ + 2 NADH + Folate → 2 NAD + Tetrahydrofolate  (cytosol)
   Genes: FNNN01000002_1_161 or FNNN01000037_1_20

15. GTP 8,9-hydrolase (rxn00302_c0), EC 3.5.4.16
   H2O + GTP → H+ + Formamidopyrimidine nucleoside triphosphate  (cytosol)
   Genes: FNNN01000001_1_257

16. Glycerone phosphate phosphohydrolase (alkaline optimum) (rxn00743_c0), EC 3.1.3.2, 3.1.3.1
   H2O + Glycerone-phosphate → Phosphate + Glycerone  (cytosol)
   Genes: FNNN01000009_1_72 or FNNN01000014_1_83 or FNNN01000017_1_73 or FNNN01000020_1_78 or FNNN01000041_1_12

17. 10-Formyltetrahydrofolate:L-glutamate ligase (ADP-forming) (rxn01210_c0), EC 6.3.2.12
   ATP + L-Glutamate + 10-Formyltetrahydrofolate → H+ + ADP + Phosphate + 10-Formyl-THF-L-glutamate  (cytosol)
   Genes: FNNN01000030_1_37

18. thiamin monophosphate phosphohydrolase (rxn01539_c0), EC 3.1.3.2, 3.1.3.1
   H2O + Thiamine phosphate → Phosphate + Thiamin  (cytosol)
   Genes: FNNN01000009_1_72 or FNNN01000014_1_83 or FNNN01000017_1_73 or FNNN01000020_1_78 or FNNN01000041_1_12

19. 4-Nitrophenyl phosphate phosphohydrolase (rxn02166_c0), EC 3.1.3.2, 3.1.3.1
   H2O + 4-Nitrophenyl phosphate → Phosphate + PNP  (cytosol)
   Genes: FNNN01000009_1_72 or FNNN01000014_1_83 or FNNN01000017_1_73 or FNNN01000020_1_78 or FNNN01000041_1_12

20. 2-amino-4-hydroxy-6-hydroxymethyl-7,8-dihydropteridine-diphosphate:4-aminobenzoate 2-amino-4-hydroxydihydropteridine-6-methenyltransferase (rxn02201_c0), EC 2.5.1.15
   ABEE + 2-Amino-4-hydroxy-6-hydroxymethyl-7-8-dihydropteridinediphosphate → H+ + PPi + Dihydropteroate  (cytosol)
   Genes: FNNN01000009_1_74

21. alkaline phosphatase (rxn25123_c0), EC 3.1.3.2, 3.1.3.1
   H2O + ethylphosphate → Phosphate + Ethanol  (cytosol)
   Genes: FNNN01000009_1_72 or FNNN01000014_1_83 or FNNN01000017_1_73 or FNNN01000020_1_78 or FNNN01000041_1_12

Genes: FNNN01000001_1_257, FNNN01000002_1_161, FNNN01000037_1_20, FNNN01000009_1_72, FNNN01000014_1_83, FNNN01000017_1_73, FNNN01000020_1_78, FNNN01000041_1_12, FNNN01000030_1_37, FNNN01000009_1_74